PWY-8017-2 in an organism or community that the file does not name
Subsystem of GCA_900200035.1 (dienerlab/2026_strain_course), a genome-scale metabolic model of an organism or community that the file does not name. It holds 16 reactions and 5 genes.

reaction | equation | compartment | EC | gene rule | PMID
rxn00260_c0: L-Aspartate:2-oxoglutarate aminotransferase | 2-Oxoglutarate + L-Aspartate ⇌ L-Glutamate + Oxaloacetate | cytosol | 2.6.1.1, 2.6.1.57, 2.6.1.27 | FZTC01000007_1_6 or FZTC01000009_1_54 or FZTC01000015_1_898 or FZTC01000017_1_27 | -
rxn00483_c0: L-Tryptophan:2-oxoglutarate aminotransferase | 2-Oxoglutarate + L-Tryptophan ⇌ L-Glutamate + Indolepyruvate | cytosol | 2.6.1.1, 2.6.1.57, 2.6.1.27 | FZTC01000007_1_6 or FZTC01000009_1_54 or FZTC01000015_1_898 or FZTC01000017_1_27 | -
rxn00493_c0: L-Phenylalanine:2-oxoglutarate aminotransferase | 2-Oxoglutarate + L-Phenylalanine ⇌ L-Glutamate + Phenylpyruvate | cytosol | 2.6.1.1, 2.6.1.57, 2.6.1.27 | FZTC01000007_1_6 or FZTC01000009_1_54 or FZTC01000015_1_898 or FZTC01000017_1_27 | -
rxn00527_c0: L-Tyrosine:2-oxoglutarate aminotransferase | 2-Oxoglutarate + L-Tyrosine ⇌ L-Glutamate + p-hydroxyphenylpyruvate | cytosol | 2.6.1.1, 2.6.1.57, 2.6.1.27 | FZTC01000007_1_6 or FZTC01000009_1_54 or FZTC01000015_1_898 or FZTC01000017_1_27 | -
rxn00647_c0: L-Cysteine:2-oxoglutarate aminotransferase | 2-Oxoglutarate + L-Cysteine ⇌ L-Glutamate + Mercaptopyruvate | cytosol | 2.6.1.1, 2.6.1.57, 2.6.1.27 | FZTC01000007_1_6 or FZTC01000009_1_54 or FZTC01000015_1_898 or FZTC01000017_1_27 | -
rxn01757_c0: L-Cysteate:2-oxoglutarate aminotransferase | 2-Oxoglutarate + L-Cysteate ⇌ L-Glutamate + 3-Sulfopyruvate | cytosol | 2.6.1.1, 2.6.1.57, 2.6.1.27 | FZTC01000007_1_6 or FZTC01000009_1_54 or FZTC01000015_1_898 or FZTC01000017_1_27 | -
rxn01906_c0: 3-Sulfino-L-alanine:2-oxoglutarate aminotransferase | 2-Oxoglutarate + 3-Sulfinoalanine ⇌ L-Glutamate + 3-Sulfinopyruvate | cytosol | 2.6.1.1, 2.6.1.57, 2.6.1.27 | FZTC01000007_1_6 or FZTC01000009_1_54 or FZTC01000015_1_898 or FZTC01000017_1_27 | -
rxn01947_c0: 5-Hydroxy-L-tryptophan:2-oxoglutarate aminotransferase | 2-Oxoglutarate + 5-Hydroxy-L-tryptophan ⇌ L-Glutamate + 5-Hydroxyindolepyruvate | cytosol | 2.6.1.1, 2.6.1.57, 2.6.1.27 | FZTC01000007_1_6 or FZTC01000009_1_54 or FZTC01000015_1_898 or FZTC01000017_1_27 | -
rxn15507_c0: L-erythro-4-Hydroxyglutamate:2-oxoglutarate aminotransferase | 2-Oxoglutarate + (2S,4R)-2-amino-4-hydroxypentanedioate ⇌ L-Glutamate + (2R)-2-hydroxy-4-oxopentanedioate | cytosol | 2.6.1.1, 2.6.1.57, 2.6.1.27 | FZTC01000007_1_6 or FZTC01000009_1_54 or FZTC01000015_1_898 or FZTC01000017_1_27 | -
rxn02392_c0: 4-hydroxyphenyllactate:NAD+ oxidoreductase | NAD + HPL ⇌ H+ + NADH + p-hydroxyphenylpyruvate | cytosol | 1.1.1.110 | FZTC01000019_1_47 | -
rxn02393_c0: (R)-3-(4-hydroxyphenyl)lactate:NAD+ 2-oxidoreductase | NAD + (R)-3-(4-Hydroxyphenyl)lactate ⇌ H+ + NADH + p-hydroxyphenylpyruvate | cytosol | 1.1.1.110 | FZTC01000019_1_47 | -
rxn02394_c0: 4-Hydroxyphenyllactate:NADP+ oxidoreductase | NADP + HPL ⇌ H+ + NADPH + p-hydroxyphenylpyruvate | cytosol | 1.1.1.110 | FZTC01000019_1_47 | -
rxn02395_c0: (R)-3-(4-hydroxyphenyl)lactate:NADP+ 2-oxidoreductase | NADP + (R)-3-(4-Hydroxyphenyl)lactate ⇌ H+ + NADPH + p-hydroxyphenylpyruvate | cytosol | 1.1.1.110 | FZTC01000019_1_47 | -
rxn00997_c0: Phenyllactate:NAD+ oxidoreductase | NAD + PLCT ⇌ H+ + NADH + Phenylpyruvate | cytosol | 1.1.1.110 | FZTC01000019_1_47 | -
rxn00998_c0: Phenyllactate:NADP+ oxidoreductase | NADP + PLCT ⇌ H+ + NADPH + Phenylpyruvate | cytosol | 1.1.1.110 | FZTC01000019_1_47 | -
rxn01447_c0: Indolelactate:NAD+ oxidoreductase | NAD + Indolelactate ⇌ H+ + NADH + Indolepyruvate | cytosol | 1.1.1.110 | FZTC01000019_1_47 | -